Protein assembly in Homo sapiens
Subsystem of ecModel_batch (SysBioChalmers/EnzymeConstrained_humanModels), a genome-scale metabolic model of Homo sapiens. It holds 9 reactions and 5 genes.

reaction | equation | compartment | EC | gene rule | PMID
HMR_5151 | 1827 ATP + 13 glycyl-tRNA(gly) + 1828 H2O + 63 L-alanyl-tRNA(ala) + 27 L-arginyl-tRNA(arg) + 17 L-asparaginyl-tRNA(asn) + 36 L-aspartyl-tRNA(asp) + 35 L-cysteinyl-tRNA(cys) + 20 L-glutaminyl-tRNA(gln) + 62 L-glutamyl-tRNA(glu) + 16 L-histidyl-tRNA(his) + 9 L-isoleucyl-tRNA(ile) + 64 L-leucyl-tRNA(leu) + 60 L-lysyl-tRNA(lys) + 7 L-methionyl-tRNA(met) + 35 L-phenylalanyl-tRNA(phe) + 24 L-prolyl-tRNA(pro) + 28 L-seryl-tRNA(ser) + 29 L-threonyl-tRNA(thr) + 2 L-tryptophanyl-tRNA(trp) + 19 L-tyrosyl-tRNA(tyr) + 43 L-valyl-tRNA(val) -> 1827 ADP + albumin + 2425 H+ + 1827 Pi + 63 tRNA(ala) + 27 tRNA(arg) + 17 tRNA(asn) + 36 tRNA(asp) + 35 tRNA(cys) + 20 tRNA(gln) + 62 tRNA(glu) + 13 tRNA(gly) + 16 tRNA(his) + 9 tRNA(ile) + 64 tRNA(leu) + 60 tRNA(lys) + 7 tRNA(met) + 35 tRNA(phe) + 24 tRNA(pro) + 28 tRNA(ser) + 29 tRNA(thr) + 2 tRNA(trp) + 19 tRNA(tyr) + 43 tRNA(val) | cytosol | - | ALB | -
HMR_5153 | 1254 ATP + 24 glycyl-tRNA(gly) + 1255 H2O + 26 L-alanyl-tRNA(ala) + 7 L-arginyl-tRNA(arg) + 19 L-asparaginyl-tRNA(asn) + 24 L-aspartyl-tRNA(asp) + 3 L-cysteinyl-tRNA(cys) + 18 L-glutaminyl-tRNA(gln) + 32 L-glutamyl-tRNA(glu) + 13 L-histidyl-tRNA(his) + 20 L-isoleucyl-tRNA(ile) + 51 L-leucyl-tRNA(leu) + 34 L-lysyl-tRNA(lys) + 10 L-methionyl-tRNA(met) + 27 L-phenylalanyl-tRNA(phe) + 19 L-prolyl-tRNA(pro) + 25 L-seryl-tRNA(ser) + 30 L-threonyl-tRNA(thr) + 3 L-tryptophanyl-tRNA(trp) + 6 L-tyrosyl-tRNA(tyr) + 27 L-valyl-tRNA(val) -> 1254 ADP + antitrypsin + 1657 H+ + 1254 Pi + 26 tRNA(ala) + 7 tRNA(arg) + 19 tRNA(asn) + 24 tRNA(asp) + 3 tRNA(cys) + 18 tRNA(gln) + 32 tRNA(glu) + 24 tRNA(gly) + 13 tRNA(his) + 20 tRNA(ile) + 51 tRNA(leu) + 34 tRNA(lys) + 10 tRNA(met) + 27 tRNA(phe) + 19 tRNA(pro) + 25 tRNA(ser) + 30 tRNA(thr) + 3 tRNA(trp) + 6 tRNA(tyr) + 27 tRNA(val) | cytosol | - | SERPINA1 | -
HMR_5155 | 372 ATP + 6 glycyl-tRNA(gly) + 373 H2O + 11 L-alanyl-tRNA(ala) + 9 L-arginyl-tRNA(arg) + L-asparaginyl-tRNA(asn) + 8 L-aspartyl-tRNA(asp) + 2 L-cysteinyl-tRNA(cys) + 7 L-glutaminyl-tRNA(gln) + 5 L-glutamyl-tRNA(glu) + L-histidyl-tRNA(his) + 4 L-isoleucyl-tRNA(ile) + 20 L-leucyl-tRNA(leu) + 4 L-lysyl-tRNA(lys) + 5 L-methionyl-tRNA(met) + 3 L-phenylalanyl-tRNA(phe) + 9 L-prolyl-tRNA(pro) + 8 L-seryl-tRNA(ser) + 6 L-threonyl-tRNA(thr) + 4 L-tyrosyl-tRNA(tyr) + 11 L-valyl-tRNA(val) -> 372 ADP + apo-[ACP] + 496 H+ + 372 Pi + 11 tRNA(ala) + 9 tRNA(arg) + tRNA(asn) + 8 tRNA(asp) + 2 tRNA(cys) + 7 tRNA(gln) + 5 tRNA(glu) + 6 tRNA(gly) + tRNA(his) + 4 tRNA(ile) + 20 tRNA(leu) + 4 tRNA(lys) + 5 tRNA(met) + 3 tRNA(phe) + 9 tRNA(pro) + 8 tRNA(ser) + 6 tRNA(thr) + 4 tRNA(tyr) + 11 tRNA(val) | cytosol | - | - | -
HMR_5156 | 261 ATP + 3 glycyl-tRNA(gly) + 262 H2O + 3 L-alanyl-tRNA(ala) + L-arginyl-tRNA(arg) + L-asparaginyl-tRNA(asn) + 13 L-aspartyl-tRNA(asp) + L-cysteinyl-tRNA(cys) + 3 L-glutaminyl-tRNA(gln) + 9 L-glutamyl-tRNA(glu) + L-histidyl-tRNA(his) + 8 L-isoleucyl-tRNA(ile) + 10 L-leucyl-tRNA(leu) + 7 L-lysyl-tRNA(lys) + 5 L-methionyl-tRNA(met) + 3 L-phenylalanyl-tRNA(phe) + 5 L-prolyl-tRNA(pro) + 3 L-seryl-tRNA(ser) + L-threonyl-tRNA(thr) + 4 L-tyrosyl-tRNA(tyr) + 6 L-valyl-tRNA(val) -> 261 ADP + 334 H+ + mitoApo-[ACP] + 261 Pi + 3 tRNA(ala) + tRNA(arg) + tRNA(asn) + 13 tRNA(asp) + tRNA(cys) + 3 tRNA(gln) + 9 tRNA(glu) + 3 tRNA(gly) + tRNA(his) + 8 tRNA(ile) + 10 tRNA(leu) + 7 tRNA(lys) + 5 tRNA(met) + 3 tRNA(phe) + 5 tRNA(pro) + 3 tRNA(ser) + tRNA(thr) + 4 tRNA(tyr) + 6 tRNA(val) | cytosol | - | - | -
HMR_5157 | 249 ATP + 3 glycyl-tRNA(gly) + 250 H2O + 5 L-alanyl-tRNA(ala) + 4 L-arginyl-tRNA(arg) + L-asparaginyl-tRNA(asn) + 4 L-aspartyl-tRNA(asp) + 3 L-glutaminyl-tRNA(gln) + 8 L-glutamyl-tRNA(glu) + 4 L-isoleucyl-tRNA(ile) + 12 L-leucyl-tRNA(leu) + 9 L-lysyl-tRNA(lys) + 2 L-methionyl-tRNA(met) + 4 L-phenylalanyl-tRNA(phe) + 4 L-prolyl-tRNA(pro) + 9 L-seryl-tRNA(ser) + 3 L-threonyl-tRNA(thr) + L-tryptophanyl-tRNA(trp) + 7 L-valyl-tRNA(val) -> 249 ADP + apoC1 + 333 H+ + 249 Pi + 5 tRNA(ala) + 4 tRNA(arg) + tRNA(asn) + 4 tRNA(asp) + 3 tRNA(gln) + 8 tRNA(glu) + 3 tRNA(gly) + 4 tRNA(ile) + 12 tRNA(leu) + 9 tRNA(lys) + 2 tRNA(met) + 4 tRNA(phe) + 4 tRNA(pro) + 9 tRNA(ser) + 3 tRNA(thr) + tRNA(trp) + 7 tRNA(val) | cytosol | - | APOC1 | -
HMR_5164 | 2094 ATP + 52 glycyl-tRNA(gly) + 2095 H2O + 61 L-alanyl-tRNA(ala) + 27 L-arginyl-tRNA(arg) + 34 L-asparaginyl-tRNA(asn) + 45 L-aspartyl-tRNA(asp) + 40 L-cysteinyl-tRNA(cys) + 17 L-glutaminyl-tRNA(gln) + 42 L-glutamyl-tRNA(glu) + 19 L-histidyl-tRNA(his) + 15 L-isoleucyl-tRNA(ile) + 65 L-leucyl-tRNA(leu) + 58 L-lysyl-tRNA(lys) + 10 L-methionyl-tRNA(met) + 28 L-phenylalanyl-tRNA(phe) + 32 L-prolyl-tRNA(pro) + 41 L-seryl-tRNA(ser) + 30 L-threonyl-tRNA(thr) + 8 L-tryptophanyl-tRNA(trp) + 26 L-tyrosyl-tRNA(tyr) + 48 L-valyl-tRNA(val) -> m00186c + 2094 ADP + 2790 H+ + 2094 Pi + 61 tRNA(ala) + 27 tRNA(arg) + 34 tRNA(asn) + 45 tRNA(asp) + 40 tRNA(cys) + 17 tRNA(gln) + 42 tRNA(glu) + 52 tRNA(gly) + 19 tRNA(his) + 15 tRNA(ile) + 65 tRNA(leu) + 58 tRNA(lys) + 10 tRNA(met) + 28 tRNA(phe) + 32 tRNA(pro) + 41 tRNA(ser) + 30 tRNA(thr) + 8 tRNA(trp) + 26 tRNA(tyr) + 48 tRNA(val) | cytosol | - | TFRC | -
HMR_5169 | 855 ATP + 21 glycyl-tRNA(gly) + 856 H2O + 21 L-alanyl-tRNA(ala) + 20 L-arginyl-tRNA(arg) + 11 L-asparaginyl-tRNA(asn) + 10 L-aspartyl-tRNA(asp) + 5 L-cysteinyl-tRNA(cys) + 17 L-glutaminyl-tRNA(gln) + 22 L-glutamyl-tRNA(glu) + 6 L-histidyl-tRNA(his) + 10 L-isoleucyl-tRNA(ile) + 31 L-leucyl-tRNA(leu) + 19 L-lysyl-tRNA(lys) + 12 L-methionyl-tRNA(met) + 6 L-phenylalanyl-tRNA(phe) + 12 L-prolyl-tRNA(pro) + 20 L-seryl-tRNA(ser) + 12 L-threonyl-tRNA(thr) + 5 L-tryptophanyl-tRNA(trp) + 4 L-tyrosyl-tRNA(tyr) + 21 L-valyl-tRNA(val) -> 855 ADP + 1147 H+ + 855 Pi + STAR + 21 tRNA(ala) + 20 tRNA(arg) + 11 tRNA(asn) + 10 tRNA(asp) + 5 tRNA(cys) + 17 tRNA(gln) + 22 tRNA(glu) + 21 tRNA(gly) + 6 tRNA(his) + 10 tRNA(ile) + 31 tRNA(leu) + 19 tRNA(lys) + 12 tRNA(met) + 6 tRNA(phe) + 12 tRNA(pro) + 20 tRNA(ser) + 12 tRNA(thr) + 5 tRNA(trp) + 4 tRNA(tyr) + 21 tRNA(val) | cytosol | - | - | -
PROTEIN_BS: PROTEIN BS | 0.6 alanine + 0.377 arginine + 0.2881 asparagine + 0.359 aspartate + 0.145 cysteine + 0.386 glutamate + 0.322 glutamine + 0.538 glycine + 0.143 histidine + 0.324 isoleucine + 0.564 leucine + 0.57 lysine + 0.138 methionine + 0.219 phenylalanine + 0.313 proline + 0.43 serine + 0.386 threonine + 0.044 tryptophan + 0.182 tyrosine + 0.416 valine -> [protein] | cytosol | - | - | -
HMR_5166No1: (No1) | 801 ATP [cytosol] + 11 glycyl-tRNA(gly) [cytosol] + 802 H2O [cytosol] + 23 L-alanyl-tRNA(ala) [cytosol] + 17 L-arginyl-tRNA(arg) [cytosol] + 5 L-asparaginyl-tRNA(asn) [cytosol] + 16 L-aspartyl-tRNA(asp) [cytosol] + 19 L-glutaminyl-tRNA(gln) [cytosol] + 30 L-glutamyl-tRNA(glu) [cytosol] + 6 L-histidyl-tRNA(his) [cytosol] + 41 L-leucyl-tRNA(leu) [cytosol] + 22 L-lysyl-tRNA(lys) [cytosol] + 4 L-methionyl-tRNA(met) [cytosol] + 8 L-phenylalanyl-tRNA(phe) [cytosol] + 10 L-prolyl-tRNA(pro) [cytosol] + 16 L-seryl-tRNA(ser) [cytosol] + 12 L-threonyl-tRNA(thr) [cytosol] + 5 L-tryptophanyl-tRNA(trp) [cytosol] + 7 L-tyrosyl-tRNA(tyr) [cytosol] + 15 L-valyl-tRNA(val) [cytosol] + 0.049603 prot_P13497 [extracellular] -> 801 ADP [cytosol] + apoA1 [cytosol] + 1061 H+ [cytosol] + 801 Pi [cytosol] + 23 tRNA(ala) [cytosol] + 17 tRNA(arg) [cytosol] + 5 tRNA(asn) [cytosol] + 16 tRNA(asp) [cytosol] + 19 tRNA(gln) [cytosol] + 30 tRNA(glu) [cytosol] + 11 tRNA(gly) [cytosol] + 6 tRNA(his) [cytosol] + 41 tRNA(leu) [cytosol] + 22 tRNA(lys) [cytosol] + 4 tRNA(met) [cytosol] + 8 tRNA(phe) [cytosol] + 10 tRNA(pro) [cytosol] + 16 tRNA(ser) [cytosol] + 12 tRNA(thr) [cytosol] + 5 tRNA(trp) [cytosol] + 7 tRNA(tyr) [cytosol] + 15 tRNA(val) [cytosol] | several | - | BMP1 | -

Genes: ALB, SERPINA1, APOC1, TFRC, BMP1